# Cardiolipin Biosynthesis CL(16:0/18:2(9Z,12Z)/16:1(9Z)/22:5(4Z,7Z,10Z,13Z,16Z)) (SMP0280879)

Organism: Mus musculus
Category: Metabolite Pathway / Metabolic

## Summary
Cardiolipin (CL) is an important component of the inner mitochondrial membrane where it constitutes about 20% of the total lipid composition. It is essential for the optimal function of numerous enzymes that are involved in mitochondrial energy metabolism (Wikipedia). Cardiolipin biosynthesis occurs mainly in the mitochondria, but there also exists an alternative synthesis route for CDP-diacylglycerol that takes place in the endoplasmic reticulum. This second route may supplement this pathway. All membrane-localized enzymes are coloured dark green in the image. First, dihydroxyacetone phosphate (or glycerone phosphate) from glycolysis is used by the cytosolic enzyme glycerol-3-phosphate dehydrogenase [NAD(+)] to synthesize sn-glycerol 3-phosphate. Second, the mitochondrial outer membrane enzyme glycerol-3-phosphate acyltransferase esterifies an acyl-group to the sn-1 position of sn-glycerol 3-phosphate to form 1-acyl-sn-glycerol 3-phosphate (lysophosphatidic acid or LPA). Third, the enzyme 1-acyl-sn-glycerol-3-phosphate acyltransferase converts LPA into phosphatidic acid (PA or 1,2-diacyl-sn-glycerol 3-phosphate) by esterifying an acyl-group to the sn-2 position of the glycerol backbone. PA is then transferred to the inner mitochondrial membrane to continue cardiolipin synthesis. Fourth, magnesium-dependent phosphatidate cytidylyltransferase catalyzes the conversion of PA into CDP-diacylglycerol. Fifth, CDP-diacylglycerol--glycerol-3-phosphate 3-phosphatidyltransferase synthesizes phosphatidylglycerophosphate (PGP). Sixth, phosphatidylglycerophosphatase and protein-tyrosine phosphatase dephosphorylates PGP to form phosphatidylglycerol (PG). Last, cardiolipin synthase catalyzes the synthesis of cardiolipin by transferring a phosphatidyl group from a second CDP-diacylglycerol to PG. It requires a divalent metal cation cofactor.

## References
PMID 3027100, PMID 3755721, PMID 3015943, PMID 1721057, PMID 16682971, PMID 16141072